N-glycan degradation in Enterococcus faecium EnGen0305
Subsystem of AGORA2 Enterococcus faecium EnGen0305, a genome-scale metabolic model of Enterococcus faecium EnGen0305, version 2.01. It holds 7 reactions and 15 genes.

1. alpha-L-fucoside fucohydrolase (AFFH)
   alpha-L-Fucoside + H2O <-> L-fucose + alcohol  (cytosol)
   Genes: WP_002298339.1 or WP_010778295.1 or WP_002298344.1 or UK3_RS15680 or WP_002297693.1

2. CMP-N-acetylneuraminate:alpha-N-acetylneuraminyl-2,3-beta-D-galactoside alpha-2,8-N-acetylneuraminyltransferase (ANANBGANANT)
   CMP-N-acetyl-beta-neuraminate(2-) + alpha-N-acetylneuraminosyl-(2->3)-beta-D-galactosyl-(1->4)-beta-D-glucosylceramide(1-) <-> CMP + GD3 + H+  (cytosol)
   Genes: UK3_RS14450

3. CMP-N-acetylneuraminate:alpha-N-acetylneuraminyl-2,3-beta-D-galactoside alpha-2,8-N-acetylneuraminyltransferase (ANANGAANT)
   alpha-N-Acetylneuraminyl-2,3-beta-D-galactosyl-R + CMP-N-acetyl-beta-neuraminate(2-) <-> alpha-N-Acetylneuraminyl-2,8-alpha-N-acetylneuraminyl-2,3-beta-D- galactosyl-R + CMP + H+  (cytosol)
   Genes: UK3_RS14450

4. Acylneuraminyl hydrolase (ANH)
   N-acetylneuraminate + GT1b <-> GQ1 + H2O  (cytosol)
   Genes: WP_002298835.1 or UK3_RS07675 or UK3_RS12300 or UK3_RS10895 or UK3_RS11065 or UK3_RS15395

5. Acylneuraminyl hydrolase (ANMNLH)
   N-acetylneuraminate + D-galactosyl-N-acylsphingosine + H+ <-> N-Acetylneuraminyl-Galactosylceramide + H2O  (cytosol)
   Genes: UK3_RS07675 or WP_002298835.1 or UK3_RS15395 or UK3_RS11065 or UK3_RS10895 or UK3_RS12300

6. D-Fuconate hydro-lyase (DFHL)
   D-Fuconate <-> 2-Dehydro-3-deoxy-D-fuconate + H2O  (cytosol)
   Genes: E6A31_RS00875

7. D-Galactosyl-N-acetyl-D-galactosaminyl-(N-acetylneuraminyl)-D- galactosyl-D-glucosylceramide galactohydrolase (GAGDGGCGH)
   ganglioside GM1 + H2O <-> N-Acetyl-D-galactosaminyl-1,4-beta-N-acetylneuraminyl-2,3-alpha-D- galactosyl-1,4-beta-D-glucosylceramide + D-Galactose  (cytosol)
   Genes: WP_002327845.1 or WP_002297670.1

Genes: WP_002298339.1, WP_010778295.1, WP_002298344.1, UK3_RS15680, WP_002297693.1, UK3_RS14450, WP_002298835.1, UK3_RS07675, UK3_RS12300, UK3_RS10895, UK3_RS11065, UK3_RS15395, E6A31_RS00875, WP_002327845.1, WP_002297670.1